Pyruvate metabolism in an organism or community that the file does not name
Subsystem of AAA028E20_SEED_model (celawson87/reverseEcology), a genome-scale metabolic model of an organism or community that the file does not name. It holds 4 reactions and 4 genes.
The model file names no subsystems; reactions are grouped by the subsystem or pathway that their identifiers have in BiGG, VMH, KEGG or MetaCyc, so a group may be only a fragment of its pathway.

reaction | equation | compartment | EC | gene rule | PMID
S-(2-Hydroxyacyl)glutathione hydrolase | H2O + (R)-S-Lactoylglutathione → H+ + GSH + D-Lactate | cytosol_0 | 3.1.2.6 | kb|g.261690.CDS.316 | -
(S)-Malate:NADP+ oxidoreductase(oxaloacetate-decarboxylating) | L-Malate + NADP → Pyruvate + CO2 + NADPH | cytosol_0 | 4.1.1.3 | kb|g.261690.CDS.880 | -
(S)-Lactate:ferricytochrome-c 2-oxidoreductase | L-Lactate + 2 Cytochrome c3+ ⇌ 2 H+ + Pyruvate + 2 Cytochrome c2+ | cytosol_0 | 1.1.2.3 | kb|g.261690.CDS.667 | -
Orthophosphate:oxaloacetate carboxyl-lyase (phosphorylating) | 2 H+ + Oxaloacetate + Phosphate ⇌ H2O + CO2 + Phosphoenolpyruvate | cytosol_0 | 4.1.1.31 | kb|g.261690.CDS.428 | -

Genes: kb|g.261690.CDS.316, kb|g.261690.CDS.880, kb|g.261690.CDS.428, kb|g.261690.CDS.667